# Pyruvate metabolism - Rhodopseudomonas palustris BisA53
KEGG pathway rpe00620
Organism: Rhodopseudomonas palustris BisA53 (Prokaryotes > Bacteria > Alphaproteobacteria > Rhodopseudomonas)
Genes are placed on KEGG's reference pathway by orthology. The organism may not use every step.
Class: Metabolism > Carbohydrate metabolism

Pyruvate oxidation, pyruvate => acetyl-CoA (module M00307, complete in this genome)
(1) Pyruvate + Thiamin diphosphate => 2-(alpha-Hydroxyethyl)thiamine diphosphate. Pyruvate + Thiamin diphosphate <=> 2-(alpha-Hydroxyethyl)thiamine diphosphate + CO2 (R00014, EC 1.2.4.1). Catalysed by pyruvate dehydrogenase E1 component subunit alpha: RPE_2612; pyruvate dehydrogenase E1 component subunit beta: RPE_2614.
(2) 2-(alpha-Hydroxyethyl)thiamine diphosphate + Enzyme N6-(lipoyl)lysine <=> [Dihydrolipoyllysine-residue acetyltransferase] S-acetyldihydrolipoyllysine + Thiamin diphosphate (R03270, EC 1.2.4.1). Catalysed by pyruvate dehydrogenase E1 component subunit alpha: RPE_2612; pyruvate dehydrogenase E1 component subunit beta: RPE_2614.
(3) [Dihydrolipoyllysine-residue acetyltransferase] S-acetyldihydrolipoyllysine <=> Acetyl-CoA + Enzyme N6-(dihydrolipoyl)lysine. Acetyl-CoA + Enzyme N6-(dihydrolipoyl)lysine <=> CoA + [Dihydrolipoyllysine-residue acetyltransferase] S-acetyldihydrolipoyllysine (R02569, EC 2.3.1.12). Catalysed by pyruvate dehydrogenase E2 component (dihydrolipoyllysine-residue acetyltransferase): RPE_2616.
  Alternative to steps 1-3: Pyruvate => Acetyl-CoA. Pyruvate + CoA + NAD+ <=> Acetyl-CoA + CO2 + NADH + H+ (R00209, EC 1.2.1.104). Catalysed by pyruvate dehydrogenase E1 component subunit alpha: RPE_2612; pyruvate dehydrogenase E1 component subunit beta: RPE_2614; dihydrolipoyl dehydrogenase: RPE_0290, RPE_2618; pyruvate dehydrogenase E2 component (dihydrolipoyllysine-residue acetyltransferase): RPE_2616. Alternatively: 2 Reduced ferredoxin + Acetyl-CoA + CO2 + 2 H+ <=> 2 Oxidized ferredoxin + Pyruvate + CoA (R01196, EC 1.2.7.1, 1.2.7.11). Catalysed by 2-oxoglutarate/2-oxoacid ferredoxin oxidoreductase subunit alpha: RPE_0602, RPE_0984; 2-oxoglutarate/2-oxoacid ferredoxin oxidoreductase subunit beta: RPE_0601, RPE_0983; pyruvate-ferredoxin/flavodoxin oxidoreductase: RPE_0766. Alternatively: Pyruvate + CoA + Oxidized flavodoxin <=> Acetyl-CoA + CO2 + Reduced flavodoxin (R10866, EC 1.2.8.1). Catalysed by pyruvate-ferredoxin/flavodoxin oxidoreductase: RPE_0766.
(4) Enzyme N6-(dihydrolipoyl)lysine <=> Enzyme N6-(lipoyl)lysine. Enzyme N6-(dihydrolipoyl)lysine + NAD+ <=> Enzyme N6-(lipoyl)lysine + NADH + H+ (R07618, EC 1.8.1.4). Catalysed by dihydrolipoyl dehydrogenase: RPE_0290, RPE_2618.

Phosphate acetyltransferase-acetate kinase pathway, acetyl-CoA => acetate (module M00579, complete in this genome)
(1) Acetyl-CoA <=> Acetyl phosphate. Acetyl-CoA + Orthophosphate <=> CoA + Acetyl phosphate (R00230, EC 2.3.1.8). Catalysed by phosphate acetyltransferase: RPE_3863.
(2) Acetyl phosphate <=> Acetate. ATP + Acetate <=> ADP + Acetyl phosphate (R00315, EC 2.7.2.1). Catalysed by acetate kinase: RPE_3162.

CAM (Crassulacean acid metabolism), dark (module M00168, complete in this genome)
(1) Phosphoenolpyruvate + CO2 => Oxaloacetate. Orthophosphate + Oxaloacetate <=> H2O + Phosphoenolpyruvate + CO2 (R00345, EC 4.1.1.31). Catalysed by phosphoenolpyruvate carboxylase: RPE_1791.
(2) Oxaloacetate <=> (S)-Malate. (S)-Malate + NAD+ <=> Oxaloacetate + NADH + H+ (R00342, EC 1.1.1.37). Catalysed by malate dehydrogenase: RPE_0300.

CAM (Crassulacean acid metabolism), light (module M00169, complete in this genome)
(1) (S)-Malate <=> Pyruvate + CO2. (S)-Malate + NADP+ <=> Pyruvate + CO2 + NADPH + H+ (R00216, EC 1.1.1.40). Catalysed by malate dehydrogenase (oxaloacetate-decarboxylating)(NADP+): RPE_3275.
(2) Pyruvate <=> Phosphoenolpyruvate. ATP + Pyruvate + Orthophosphate <=> AMP + Phosphoenolpyruvate + Diphosphate (R00206, EC 2.7.9.1). Catalysed by pyruvate, orthophosphate dikinase: RPE_4405.

Further reactions
  Phosphoenolpyruvate => Pyruvate. ATP + Pyruvate <=> ADP + Phosphoenolpyruvate (R00200, EC 2.7.1.40). Catalysed by pyruvate kinase: RPE_3057, RPE_4110.
  Acetyl phosphate => Acetate. Acetyl phosphate + H2O <=> Acetate + Orthophosphate (R00317, EC 3.6.1.7). Catalysed by acylphosphatase: RPE_3437.
  Acetyl-CoA + Formate <=> Pyruvate. Acetyl-CoA + Formate <=> CoA + Pyruvate (R00212, EC 2.3.1.54). Catalysed by formate C-acetyltransferase: RPE_3101.
  Acetate <=> Acetyl adenylate. ATP + Acetate <=> Diphosphate + Acetyl adenylate (R00316, EC 6.2.1.1). Catalysed by acetyl-CoA synthetase: RPE_2388, RPE_4586.
  Acetyl adenylate <=> Acetyl-CoA. Acetyl adenylate + CoA <=> AMP + Acetyl-CoA (R00236, EC 6.2.1.1). Catalysed by acetyl-CoA synthetase: RPE_2388, RPE_4586.
  Acetyl-CoA => Acetoacetyl-CoA. 2 Acetyl-CoA <=> CoA + Acetoacetyl-CoA (R00238, EC 2.3.1.9). Catalysed by acetyl-CoA C-acetyltransferase: RPE_0168, RPE_0673, RPE_1701, RPE_2372, RPE_4198.
  Acetyl-CoA => (R)-2-Hydroxybutane-1,2,4-tricarboxylate. Acetyl-CoA + H2O + 2-Oxoglutarate <=> (R)-2-Hydroxybutane-1,2,4-tricarboxylate + CoA (R00271, EC 2.3.3.14). Catalysed by homocitrate synthase NifV: RPE_4520.
  Acetyl-CoA => (S)-Malate. (S)-Malate + CoA <=> Acetyl-CoA + H2O + Glyoxylate (R00472, EC 2.3.3.9). Catalysed by malate synthase: RPE_1757.
  Pyruvate => Oxaloacetate. ATP + Pyruvate + HCO3- <=> ADP + Orthophosphate + Oxaloacetate (R00344, EC 6.4.1.1). Catalysed by pyruvate carboxylase: RPE_0635.
  Oxaloacetate => Pyruvate. Oxaloacetate <=> Pyruvate + CO2 (R00217, EC 4.1.1.112). Catalysed by oxaloacetate decarboxylase: RPE_3438.
  Acetate <=> Acetyl-CoA. Succinyl-CoA + Acetate <=> Acetyl-CoA + Succinate (R10343, EC 2.8.3.18). Catalysed by succinyl-CoA:acetate CoA-transferase: RPE_0804.
  Acetyl-CoA => Malonyl-CoA. ATP + Acetyl-CoA + HCO3- <=> ADP + Orthophosphate + Malonyl-CoA (R00742, EC 6.4.1.2). Catalysed by acetyl-CoA carboxylase, biotin carboxylase subunit: RPE_2988; acetyl-CoA carboxylase carboxyl transferase subunit alpha: RPE_0140; acetyl-CoA carboxylase carboxyl transferase subunit beta: RPE_0456; acetyl-CoA carboxylase biotin carboxyl carrier protein: RPE_2987.
  Acetyl-CoA => alpha-Isopropylmalate. alpha-Isopropylmalate + CoA <=> Acetyl-CoA + 3-Methyl-2-oxobutanoic acid + H2O (R01213, EC 2.3.3.13). Catalysed by 2-isopropylmalate synthase: RPE_2002, RPE_2209.
  (R)-Lactate => Pyruvate. (R)-Lactate + 2 Ferricytochrome c <=> Pyruvate + 2 Ferrocytochrome c + 2 H+ (R00197, EC 1.1.2.4). Catalysed by D-lactate dehydrogenase (cytochrome): RPE_2140.
  Oxaloacetate <=> Phosphoenolpyruvate. ATP + Oxaloacetate <=> ADP + Phosphoenolpyruvate + CO2 (R00341, EC 4.1.1.49). Catalysed by phosphoenolpyruvate carboxykinase (ATP): RPE_0819.
  Phosphoenolpyruvate => Pyruvate. Nucleoside triphosphate + Pyruvate <=> NDP + Phosphoenolpyruvate (R02320, EC 2.7.1.40). Catalysed by pyruvate kinase: RPE_3057, RPE_4110.
  (S)-Malate <=> Fumarate. (S)-Malate <=> Fumarate + H2O (R01082, EC 4.2.1.2). Catalysed by fumarate hydratase, class I: RPE_1571; fumarate hydratase, class II: RPE_2144.
  (S)-Lactate => Pyruvate. (S)-Lactate + 2 Ferricytochrome c <=> Pyruvate + 2 Ferrocytochrome c + 2 H+ (R00196, EC 1.1.2.3). Catalysed by L-lactate dehydrogenase (cytochrome): RPE_4170.
  Ethanol <=> Acetaldehyde. Ethanol + NADP+ <=> Acetaldehyde + NADPH + H+ (R00746, EC 1.1.1.2). Catalysed by alcohol dehydrogenase (NADP+): RPE_2083.
  Acetaldehyde <=> Acetyl-CoA. Acetaldehyde + CoA + NAD+ <=> Acetyl-CoA + NADH + H+ (R00228, EC 1.2.1.10). Catalysed by acetaldehyde dehydrogenase / alcohol dehydrogenase: RPE_3692.
  Acetaldehyde <=> Acetate. Acetaldehyde + NAD+ + H2O <=> Acetate + NADH + H+ (R00710, EC 1.2.1.3). Catalysed by aldehyde dehydrogenase (NAD+): RPE_2260.
  Ethanol <=> Acetaldehyde. Ethanol + NAD+ <=> Acetaldehyde + NADH + H+ (R00754, EC 1.1.1.1). Catalysed by S-(hydroxymethyl)glutathione dehydrogenase / alcohol dehydrogenase: RPE_4678; acetaldehyde dehydrogenase / alcohol dehydrogenase: RPE_3692; alcohol dehydrogenase, propanol-preferring: RPE_3298.
  (R)-S-Lactoylglutathione => (R)-Lactate. (R)-S-Lactoylglutathione + H2O <=> Glutathione + (R)-Lactate (R01736, EC 3.1.2.6). Catalysed by hydroxyacylglutathione hydrolase: RPE_0164, RPE_0233.
  (R)-S-Lactoylglutathione <=> Methylglyoxal. (R)-S-Lactoylglutathione <=> Glutathione + Methylglyoxal (R02530, EC 4.4.1.5). Catalysed by lactoylglutathione lyase: RPE_2920.
  Ethanol <=> Acetaldehyde. Ethanol + 2 Ferricytochrome cL <=> Acetaldehyde + 2 Ferrocytochrome cL + 2 H+ (R09127, EC 1.1.2.7). Catalysed by methanol dehydrogenase (cytochrome c) subunit 1: RPE_3139; methanol dehydrogenase (cytochrome c) subunit 2: RPE_3136.

Other genes on the map
  RPE_0069: acetyl-coenzyme

Modules complete in this genome
  Phosphate acetyltransferase-acetate kinase pathway, acetyl-CoA => acetate (M00579)
  CAM (Crassulacean acid metabolism), dark (M00168)
  Pyruvate oxidation, pyruvate => acetyl-CoA (M00307)
  CAM (Crassulacean acid metabolism), light (M00169)
